One subsystem of Escherichia coli str. K-12 substr. MG1655 merged with RP_model_1_1 (brsynth/rptools), a genome-scale metabolic model of Escherichia coli K-12: 4 reactions and 6 genes.
The model file names no subsystems; reactions are grouped by the subsystem or pathway that their identifiers have in BiGG, VMH, KEGG or MetaCyc, so a group may be only a fragment of its pathway.

- 4-phospho-L-aspartate + ADP <=> ATP + L-aspartate in the cytoplasm. R1F73F81 (EC 2.7.2.4), encoded by AK1H_ECOLI or AK2H_ECOLI or AK3_ECOLI. Rhea 23776, 23777; KEGG R00480; MetaNetX MNXR96085.
- meso-2,6-diaminopimelate <=> LL-2,6-diaminopimelate in the cytoplasm. R7177CB18 (EC 5.1.1.7), encoded by DAPF_ECOLI. Rhea 15393, 15394; KEGG R02735; MetaNetX MNXR97143.
- H(+) + 4-phospho-L-aspartate + NADPH <=> L-aspartate 4-semialdehyde + NADP(+) + phosphate in the cytoplasm. RBA7B9632 (EC 1.2.1.11), encoded by DHAS_ECOLI. Rhea 24284, 24285; KEGG R02291; MetaNetX MNXR96039.
- H(+) + meso-2,6-diaminopimelate => CO2 + L-lysine in the cytoplasm. RF617B30E (EC 4.1.1.20), encoded by DCDA_ECOLI. Rhea 15101, 15102; KEGG R00451; MetaNetX MNXR97141.

Genes: AK1H_ECOLI, AK2H_ECOLI, AK3_ECOLI, DAPF_ECOLI, DHAS_ECOLI, DCDA_ECOLI

Subsystem: metacyc:L-lysine biosynthesis VI